S1SBMLmodel (stellaprins/Human1_RPE-PR): Cysteine degradation I
Organism: Homo sapiens
3 reactions and 3 genes.

1. CYSO L-Cysteine + Oxygen --> 3-Sulfino-L-alanine (CYSO), EC 1.13.11.20
   L-Cysteine + Oxygen → 3-Sulfino-L-alanine + 2 H  (cytosol)
   Genes: CDO1
   Note: Model Reaction Number: 175
Description: L-Cysteine + Oxygen --> 3-Sulfino-L-alanine
Recon2 id: CYSO
Recon2 formula: o2[c] + cys_L[c] -> 2.0 h[c] + 3sala[c]
KEGG id: R00893
GENE_LIST: CDO1
HGNC:1795
Gene name: cysteine dioxygenase type 1
MitoCarta: FALSE
MitoCarta score: -5.1848
Directionality rationale: HumanCyc, Oxygen consumption, KEGG
HPA mRNA level in heart tissue: Low
HPA protein level in heart tissue: Not detected

2. 3SALATAi 3-Sulfino-L-alanine + 2-Oxoglutarate --> 3-Sulfinylpyruvate + L-Glutamate (3SALATAi), EC 2.6.1.1
   3-Sulfino-L-alanine + 2-Oxoglutarate + H ⇌ 3-Sulfinylpyruvate + L-Glutamate  (cytosol)
   Genes: GOT1
   Note: Model Reaction Number: 176
Description: 3-Sulfino-L-alanine + 2-Oxoglutarate --> 3-Sulfinylpyruvate + L-Glutamate
Recon2 id: 3SALATAi
Recon2 formula: h[c] + akg[c] + 3sala[c] -> glu_L[c] + 3snpyr[c]
KEGG id: R02619
GENE_LIST: GOT1
HGNC:4432
Gene name: glutamic-oxaloacetic transaminase 1, soluble
MitoCarta: FALSE
MitoCarta score: -2.9098
HPA mRNA level in heart tissue: High
HPA protein level in heart tissue: ND

3. 3SPYRSP 3-Sulfinylpyruvate + H2O --> Sulfite + Pyruvate (3SPYRSP), EC 3.13.1
   3-Sulfinylpyruvate + H2O ⇌ H + Pyruvate + Sulfite  (cytosol)
   Genes: Non-Enzymatic
   Note: Model Reaction Number: 177
Description: 3-Sulfinylpyruvate + H2O --> Sulfite + Pyruvate
Recon2 id: 3SPYRSP
Recon2 formula: h2o[c] + 3snpyr[c] -> h[c] + pyr[c] + so3[c]
KEGG id: R04861
GENE_LIST: Non-Enzymatic
Non-Enzymatic
Gene name: Non-Enzymatic